AUG25_reduced_model_CF_ZeLa_P6_Bio17 (LewisLabUCSD/iCHO3K): STEROID METABOLISM
Organism: an organism or community that the file does not name
7 reactions and 14 genes.

1. 3Alpha, 7Alpha, 12Alpha-Trihydroxy-5Beta-Cholest-24-Enoyl Coenzyme A Hydratase
   h2o + 3alpha,7alpha,12alpha-trihydroxy-5beta-cholest-24-enoyl coenzyme a -> (24r,25r)-3alpha,7alpha,12alpha,24-tetrahydroxy-5beta-cholestan-26-oyl coenzyme a  (mitochondrion)
   Genes: Hsd17b4

2. 3-Hydroxyacyl Coenzyme A Dehydrogenase
   nicotinamide adenine dinucleotide + (24r,25r)-3alpha,7alpha,12alpha,24-tetrahydroxy-5beta-cholestan-26-oyl coenzyme a <-> proton + nicotinamide adenine dinucleotide - reduced + 3a,7a,12a-trihydroxy-5b-24-oxocholestanoyl coenzyme a  (mitochondrion)
   Genes: Hsd17b10 or Hadha or Hadh

3. testicular 17-beta-hydroxysteroid dehydrogenase, EC 1.1.1.51, 1.1.1.62
   proton + nicotinamide adenine dinucleotide phosphate - reduced + estrone cytosol <-> nicotinamide adenine dinucleotide phosphate + estradiol c  (cytosol)
   Genes: Hsd17b1 or Hsd17b8

4. GapFill-R03089
   proton + o2 + nicotinamide adenine dinucleotide phosphate - reduced + estradiol c <-> h2o + nicotinamide adenine dinucleotide phosphate + estriol c  (cytosol)
   Genes: LOC100751269

5. 17Beta-Estradiol 17-Dehydrogenase, EC 1.1.1.51, 1.1.1.62
   proton + nicotinamide adenine dinucleotide phosphate - reduced + estrone cytosol -> nicotinamide adenine dinucleotide phosphate + estradiol c  (endoplasmic reticulum)
   Genes: LOC100762147 or Hsd17b2 or Hsd17b1 or Hsd17b7 or Hsd17b12 or Hsd17b11 or Hsd17b8

6. 17-beta-hydroxysteroid dehydrogenase, EC 1.1.1.51, 1.1.1.62
   proton + nicotinamide adenine dinucleotide - reduced + estrone cytosol -> nicotinamide adenine dinucleotide + estradiol c  (endoplasmic reticulum)
   Genes: Hsd17b2 or Hsd17b12 or Hsd17b3

7. UDP-glucuronosyltransferase 1-10 precursor, microsomal, EC 2.4.1.95
   2 udp-d-glucuronate + bilirubin cytosol -> 2 udp c9h11n2o12p2 + bilirubin beta-diglucuronide  (endoplasmic reticulum)
   Genes: LOC100755423